Folate biosynthesis in Yarrowia lipolytica
Subsystem of v4.1.2 (Halion1/dFBA-Y.lipo), a genome-scale metabolic model of Yarrowia lipolytica. It holds 12 reactions and 8 genes.

1. 4-amino-4-deoxychorismate synthase, EC 2.6.1.85
   chorismate + L-glutamine → 4-amino-4-deoxychorismate + L-glutamate  (cytoplasm)
   Genes: YALI0A05379g
   KEGG R01716
   Note: Reaction included due to orthology with S. cerevisiae gene, added by getModelFromHomology

2. dihydrofolate synthase, EC 6.3.2.12
   7,8-dihydropteroate + ATP + L-glutamate → ADP + dihydrofolic acid + H+ + phosphate  (cytoplasm)
   Genes: YALI0A10032g
   Evidence: PMID 11731153
   KEGG R02237
   Note: Reaction included due to orthology with S. cerevisiae gene, added by getModelFromHomology

3. dihydrofolate reductase, EC 1.5.1.3
   dihydrofolic acid + H+ + NADPH → NADP(+) + THF  (cytoplasm)
   Genes: YALI0C12771g
   KEGG R00939
   Note: Reaction included due to orthology with S. cerevisiae gene, added by getModelFromHomology

4. tetrahydrofolate:L-glutamate gamma-ligase (ADP-forming), EC 6.3.2.17
   ATP + L-glutamate + THF ⇌ 5,6,7,8-tetrahydrofolyl-L-glutamic acid + ADP + H+ + phosphate  (cytoplasm)
   Genes: YALI0A10032g or YALI0E24497g
   Evidence: PMID 10799479, 21190580
   KEGG R00942

5. dihydrofolate reductase, EC 1.5.1.3
   dihydrofolic acid + H+ + NADPH → NADP(+) + THF  (mitochondrion)
   Genes: YALI0C12771g
   KEGG R00939
   Note: Reaction included due to orthology with S. cerevisiae gene, added by getModelFromHomology

6. dihydroneopterin aldolase, EC 2.5.1.15, 2.7.6.3, 4.1.2.25
   7,8-dihydroneopterin → 2-amino-6-(hydroxymethyl)-7,8-dihydropteridin-4-ol + glycolaldehyde  (mitochondrion)
   Genes: YALI0A02541g
   KEGG R03504
   Note: Reaction included due to orthology with S. cerevisiae gene, added by getModelFromHomology

7. 2-amino-4-hydroxy-6-hydroxymethyldihydropteridine diphosphokinase, EC 2.5.1.15, 2.7.6.3, 4.1.2.25
   2-amino-6-(hydroxymethyl)-7,8-dihydropteridin-4-ol + ATP → (2-amino-4-hydroxy-7,8-dihydropteridin-6-yl)methyl trihydrogen diphosphate + AMP + H+  (mitochondrion)
   Genes: YALI0A02541g
   KEGG R03503
   Note: Reaction included due to orthology with S. cerevisiae gene, added by getModelFromHomology

8. dihydropteroate synthase, EC 2.5.1.15, 2.7.6.3, 4.1.2.25
   (2-amino-4-hydroxy-7,8-dihydropteridin-6-yl)methyl trihydrogen diphosphate + 4-aminobenzoate → 7,8-dihydropteroate + diphosphate  (mitochondrion)
   Genes: YALI0A02541g
   KEGG R03067
   Note: Reaction included due to orthology with S. cerevisiae gene, added by getModelFromHomology

9. dihydropteroate synthase, EC 2.5.1.15, 2.7.6.3, 4.1.2.25
   2-amino-6-(hydroxymethyl)-7,8-dihydropteridin-4-ol + 4-aminobenzoate → 7,8-dihydropteroate + H2O  (mitochondrion)
   Genes: YALI0A02541g
   KEGG R03066
   Note: Reaction included due to orthology with S. cerevisiae gene, added by getModelFromHomology

10. GTP cyclohydrolase I, EC 3.5.4.16
   GTP + H2O → 7,8-dihydroneopterin 3'-triphosphate + formate + H+  (cytoplasm)
   Genes: YALI0A10310g
   KEGG R00424
   Note: Reaction included due to orthology and bidirectional BLAST with S. cerevisiae gene, added by getModelFromHomology

11. alkaline phosphatase (dihydroneopterin), EC 3.1.3.1, 3.1.3.54, 3.1.7.6
   7,8-dihydroneopterin 3'-triphosphate + 3 H2O → 7,8-dihydroneopterin + 2 H+ + 3 phosphate  (cytoplasm)
   Genes: YALI0F16709g
   KEGG R04620
   Note: Reaction included due to orthology and bidirectional BLAST with S. cerevisiae gene, added by getModelFromHomology

12. GTP cyclohydrolase II, EC 3.5.4.25
   GTP + 3 H2O → 2,5-diamino-4-hydroxy-6-(5-phosphoribosylamino)pyrimidine + diphosphate + formate + 2 H+  (cytoplasm)
   Genes: YALI0E02288g
   KEGG R00425
   Note: Reaction included due to orthology and bidirectional BLAST with S. cerevisiae gene, added by getModelFromHomology